Cardiolipin Biosynthesis CL(18:4(6Z,9Z,12Z,15Z)/18:0/18:4(6Z,9Z,12Z,15Z)/22:5(7Z,10Z,13Z,16Z,19Z)) (SMP0660114)

Organism: Rattus norvegicus
Category: Metabolite Pathway / Metabolic

Description
Cardiolipin (CL) is an important component of the inner mitochondrial membrane where it constitutes about 20% of the total lipid composition. It is essential for the optimal function of numerous enzymes that are involved in mitochondrial energy metabolism (Wikipedia). Cardiolipin biosynthesis occurs mainly in the mitochondria, but there also exists an alternative synthesis route for CDP-diacylglycerol that takes place in the endoplasmic reticulum. This second route may supplement this pathway. All membrane-localized enzymes are coloured dark green in the image. First, dihydroxyacetone phosphate (or glycerone phosphate) from glycolysis is used by the cytosolic enzyme glycerol-3-phosphate dehydrogenase [NAD(+)] to synthesize sn-glycerol 3-phosphate. Second, the mitochondrial outer membrane enzyme glycerol-3-phosphate acyltransferase esterifies an acyl-group to the sn-1 position of sn-glycerol 3-phosphate to form 1-acyl-sn-glycerol 3-phosphate (lysophosphatidic acid or LPA). Third, the enzyme 1-acyl-sn-glycerol-3-phosphate acyltransferase converts LPA into phosphatidic acid (PA or 1,2-diacyl-sn-glycerol 3-phosphate) by esterifying an acyl-group to the sn-2 position of the glycerol backbone. PA is then transferred to the inner mitochondrial membrane to continue cardiolipin synthesis. Fourth, magnesium-dependent phosphatidate cytidylyltransferase catalyzes the conversion of PA into CDP-diacylglycerol. Fifth, CDP-diacylglycerol--glycerol-3-phosphate 3-phosphatidyltransferase synthesizes phosphatidylglycerophosphate (PGP). Sixth, phosphatidylglycerophosphatase and protein-tyrosine phosphatase dephosphorylates PGP to form phosphatidylglycerol (PG). Last, cardiolipin synthase catalyzes the synthesis of cardiolipin by transferring a phosphatidyl group from a second CDP-diacylglycerol to PG. It requires a divalent metal cation cofactor.

References
PMID 15057822, PMID 22673903, PMID 15489334, PMID 15632090